# Protein processing in endoplasmic reticulum - Mycobacterium tuberculosis H37Ra
KEGG pathway mra04141
Organism: Mycobacterium tuberculosis H37Ra (Prokaryotes > Bacteria > Actinomycetota > Mycobacterium)
The steps and any description are KEGG's general ones. This genome's genes are matched to them by orthology.
Class: Genetic Information Processing > Folding, sorting and degradation

The endoplasmic reticulum (ER) is a subcellular organelle where proteins are folded with the help of lumenal chaperones. Newly synthesized peptides enter the ER via the sec61 pore and are glycosylated. Correctly folded proteins are packaged into transport vesicles that shuttle them to the Golgi complex. Misfolded proteins are retained within the ER lumen in complex with molecular chaperones. Proteins that are terminally misfolded bind to BiP and are directed toward degradation through the proteasome in a process called ER-associated degradation (ERAD). Accumulation of misfolded proteins in the ER causes ER stress and activates a signaling pathway called the unfolded protein response (UPR). In certain severe situations, however, the protective mechanisms activated by the UPR are not sufficient to restore normal ER function and cells die by apoptosis.

[Genes]
* htpG (MRA_2316): heat shock protein HtpG [K04079]
* hsp (MRA_0260): Heat shock protein Hsp [K13993]
